Alanine, aspartate and glutamate metabolism in Homo sapiens
Subsystem of blankName (saracardoso/Metabolic_Models), a genome-scale metabolic model of Homo sapiens. It holds 37 reactions and 37 genes.

1. MAR03822, EC 1.5.1.12
   1-pyrroline-5-carboxylate + 2 H2O + NAD+ → glutamate + H+ + NADH  (mitochondria)
   Genes: ALDH4A1
   KEGG R00707; MetaNetX MNXR102301 Closed in the default model.

2. MAR03827, EC 2.6.1.1
   AKG + aspartate ⇌ glutamate + OAA  (mitochondria)
   Genes: GOT2
   Evidence: PMID 3207426, 7499788, 7719646
   KEGG R00355; MetaNetX MNXR96079

3. MAR04693, EC 2.6.1.19
   4-aminobutyrate + AKG ⇌ glutamate + succinate semialdehyde  (mitochondria)
   Genes: ABAT
   KEGG R01648; MetaNetX MNXR95186

4. MAR04287, EC 1.2.1.16
   H2O + NADP+ + succinate semialdehyde → 2 H+ + NADPH + succinate  (mitochondria)
   Genes: LDHA
   Evidence: PMID 4066712, 7814412
   Rhea 13214, 13213; KEGG R00714; MetaNetX MNXR104541

5. MAR04285, EC 1.2.1.24, 1.2.1.16
   H2O + NAD+ + succinate semialdehyde → 2 H+ + NADH + succinate  (mitochondria)
   Genes: ALDH5A1 or KIAA0319
   Evidence: PMID 3190233, 656447, 7616245, 7814412
   Rhea 13218, 13217; KEGG R00713; MetaNetX MNXR104540 Closed in the default model.

6. Formation of 4-Hydroxy-Butyrate, EC 2.3.1.9
   H+ + NADH + succinate semialdehyde → NAD+ + 4-Hydroxy-Butyrate  (mitochondria)
   Evidence: PMID 9553943, 3126356

7. MAR03862, EC 3.4.19.5
   asparagine + H2O → aspartate + H+ + NH3  (mitochondria)
   Genes: ASRGL1 or ASPG
   KEGG R00485; MetaNetX MNXR96056 Closed in the default model.

8. MAR08626
   acetyl-CoA + aspartate → CoA + H+ + N-acetyl-L-aspartate  (mitochondria)
   Genes: ASPNAT
   KEGG R00487; MetaNetX MNXR96087 Closed in the default model.

9. MAR03870, EC 1.8.1.7
   GSSG + H+ + NADPH → 2 GSH + NADP+  (mitochondria)
   Genes: GSR
   Evidence: PMID 10708558, 10781871, 1154381, 12821209, 237922, 3003504, 31912, 4380255, 6170346, 8981046, 9621574
   Rhea 11742, 11740; KEGG R00115; MetaNetX MNXR100098 Closed in the default model.

10. MAR03873, EC 6.3.4.16
   2 ATP + CO2 + H2O + NH3 → 2 ADP + carbamoyl-phosphate + 2 H+ + Pi  (mitochondria)
   Genes: CPS1
   Evidence: PMID 15897806, 175068, 2893372, 3886433, 4347313, 7248316
   KEGG R00149; MetaNetX MNXR96884 Closed in the default model.

11. MAR08654, EC 6.3.4.16
   2 ATP + HCO3- + NH3 → 2 ADP + carbamoyl-phosphate + H+ + Pi  (mitochondria)
   Genes: CPS1
   MetaNetX MNXR96487 Closed in the default model.

12. MAR03892, EC 3.5.1.2, 3.5.1.38
   glutamine + H2O → glutamate + H+ + NH3  (mitochondria)
   Genes: GLS
   Evidence: PMID 11015561, 11130979, 17267261, 6704422
   Rhea 15890, 15889; KEGG R00256; MetaNetX MNXR100030

13. MAR04118, EC 1.8.1.7
   GSSG + H+ + NADPH → 2 GSH + NADP+  (cytosol)
   Genes: GSR
   Evidence: PMID 10708558, 10781871, 1154381, 12821209, 237922, 3003504, 31912, 4380255, 6170346, 8981046, 9621574
   Rhea 11742, 11740; KEGG R00115; MetaNetX MNXR100098 Closed in the default model.

14. MAR06969, EC 3.5.1.15
   H2O + N-acetyl-L-asparagine → acetate + asparagine  (cytosol)
   Genes: ASPA or ACY3
   Evidence: PMID 10837925, 8252036
   MetaNetX MNXR103711 Closed in the default model.

15. MAR04172, EC 3.5.1.1, 3.5.1.38
   asparagine + H2O → aspartate + H+ + NH3  (cytosol)
   Genes: ASRGL1 or ASPG
   Evidence: PMID 4311065, 4894450
   KEGG R00485; MetaNetX MNXR96056 Closed in the default model.

16. MAR03811, EC 6.3.4.5
   aspartate + ATP + citrulline → AMP + argininosuccinate + H+ + PPi  (cytosol)
   Genes: ASS1
   Evidence: PMID 12055339, 518841, 6194510, 650761, 652976, 7776957
   KEGG R01954; MetaNetX MNXR95949 Closed in the default model.

17. MAR03813, EC 4.3.2.1
   arginine + fumarate ⇌ argininosuccinate  (cytosol)
   Genes: ASL or CRCP
   Evidence: PMID 11092456, 12055339
   KEGG R01086; MetaNetX MNXR95948

18. MAR03829, EC 2.6.1.1
   AKG + aspartate → glutamate + OAA  (cytosol)
   Genes: GOT1 or GOT1L1
   Evidence: PMID 3207426, 7499788, 7719646
   KEGG R00355; MetaNetX MNXR96079 Closed in the default model.

19. MAR03890, EC 6.3.1.2
   ATP + glutamate + NH3 → ADP + glutamine + Pi  (cytosol)
   Genes: GLUL or LGSN
   Evidence: PMID 11080211, 1356223, 14583610, 16213501, 7595668, 8838581, 9053810
   KEGG R00253; MetaNetX MNXR100024 Closed in the default model.

20. MAR09802, EC 3.5.1.2, 3.5.1.38
   glutamine + H2O → glutamate + H+ + NH3  (cytosol)
   Genes: GLS2
   Evidence: PMID 11015561, 11130979, 17267261, 6704422
   Rhea 15890, 15889; KEGG R00256; MetaNetX MNXR100030 Closed in the default model.

21. MAR04690, EC 4.1.1.15
   glutamate + H+ → 4-aminobutyrate + CO2  (cytosol)
   Genes: GAD1 or GAD2
   KEGG R00261; MetaNetX MNXR95942 Closed in the default model.

22. MAR06970, EC 2.6.1.2
   (S)-2-aminobutanoate + AKG ⇌ 2-oxobutyrate + glutamate  (cytosol)
   Genes: GPT
   Evidence: PMID 6820415
   MetaNetX MNXR103594

23. MAR03903, EC 6.3.5.4
   aspartate + ATP + glutamine + H2O → AMP + asparagine + glutamate + H+ + PPi  (cytosol)
   Genes: ASNS
   Evidence: PMID 4216348
   KEGG R00578; MetaNetX MNXR96059

24. MAR04196, EC 2.6.1.15, 2.6.1.63
   glutamine + pyruvate → 2-oxoglutaramate + alanine  (cytosol)
   Genes: KYAT1
   Evidence: PMID 12850267, 1296212, 3003500, 4762917, 4797019, 4822504, 5059882
   KEGG R00576; MetaNetX MNXR105309 Closed in the default model.

25. MAR04114, EC 3.5.1.3
   2-oxoglutaramate + H2O → AKG + H+ + NH3  (cytosol)
   Genes: NIT2
   Evidence: PMID 3003502, 319948, 4436326, 5114531, 894284
   KEGG R00269; MetaNetX MNXR105306 Closed in the default model.

26. MAR03899, EC 2.6.1.2
   AKG + alanine → glutamate + pyruvate  (cytosol)
   Genes: GPT
   Evidence: PMID 15663181, 2088925, 454616
   Rhea 19456, 19453; KEGG R00258; MetaNetX MNXR95698 Closed in the default model.

27. MAR07642
   D-alanine ⇌ alanine  (cytosol)
   Genes: PLPBP
   KEGG R00401; MetaNetX MNXR95693

28. MAR03831, EC 4.3.1.1
   aspartate → fumarate + H+ + NH3  (cytosol)
   Genes: FH
   KEGG R00490

29. MAR07641, EC 1.4.3.1
   D-aspartate + H2O + O2 → H+ + H2O2 + NH3 + OAA  (peroxisome)
   Genes: DDO
   Rhea 12513, 12512; KEGG R00359; MetaNetX MNXR97153

30. MAR08628, EC 3.5.1.15
   H2O + N-acetyl-L-aspartate → acetate + aspartate  (cytosol)
   Genes: ASPA or ACY3
   KEGG R00488; MetaNetX MNXR101806 Closed in the default model.

31. MAR03802, EC 1.4.1.3
   AKG + 2 H+ + NADH + NH3 → glutamate + H2O + NAD+  (mitochondria)
   Genes: GLUD1 or GLUD2
   Evidence: PMID 11254391, 3377777
   KEGG R00243; MetaNetX MNXR100085 Closed in the default model.

32. MAR03804, EC 1.4.1.3
   AKG + 2 H+ + NADPH + NH3 → glutamate + H2O + NADP+  (mitochondria)
   Genes: GLUD1 or GLUD2
   Evidence: PMID 11254391, 3377777
   KEGG R00248; MetaNetX MNXR100086 Closed in the default model.

33. MAR03865, EC 2.6.1.1, 2.6.1.7
   3-sulfinoalanine + AKG + H+ → 3-sulfinylpyruvic acid + glutamate  (mitochondria)
   Genes: GOT2
   KEGG R02619

34. MAR04109, EC 2.6.1.2
   AKG + alanine → glutamate + pyruvate  (mitochondria)
   Genes: GPT2
   Evidence: PMID 15663181, 2088925, 454616
   Rhea 19456, 19453; KEGG R00258; MetaNetX MNXR95698 Closed in the default model.

35. MAR04197, EC 2.6.1.15, 2.6.1.63
   glutamine + pyruvate → 2-oxoglutaramate + alanine  (mitochondria)
   Genes: AADAT or KYAT3
   Evidence: PMID 12850267, 1296212, 3003500, 4762917, 4797019, 4822504, 5059882
   KEGG R00576; MetaNetX MNXR105309 Closed in the default model.

36. MAR04115, EC 3.5.1.3
   2-oxoglutaramate + H2O → AKG + H+ + NH3  (mitochondria)
   Genes: NIT2
   Evidence: PMID 3003502, 319948, 4436326, 5114531, 894284
   KEGG R00269; MetaNetX MNXR105306 Closed in the default model.

37. MAR06780, EC 2.6.1.5, 2.6.1.57, 2.6.1.1
   AKG + tyrosine → 4-hydroxyphenylpyruvate + glutamate  (mitochondria)
   Genes: GOT2 or TAT
   KEGG R00734

Genes: GLUD1, GLUD2, ASS1, ASL, CRCP, ALDH4A1, GOT2, GOT1, GOT1L1, FH, ASRGL1, ASPG, GSR, CPS1, GLUL, LGSN, GLS, GLS2, GPT, ASNS, GPT2, NIT2, KYAT1, AADAT, KYAT3, LDHA, GAD1, GAD2, ABAT, TAT, ASPA, ACY3, DDO, PLPBP, ASPNAT, ALDH5A1, KIAA0319